EMBL GEMs Eubacterium yurii subsp margaretiae ATCC 43715: Glutamate metabolism
Organism: Eubacterium yurii subsp margaretiae ATCC 43715
3 reactions and 2 genes.
The model file names no subsystems; reactions are grouped by the subsystem or pathway that their identifiers have in BiGG, VMH, KEGG or MetaCyc, so a group may be only a fragment of its pathway.

1. Glutamine synthetase, EC 6.3.1.2
   ATP + L-Glutamate + Ammonium => ADP + L-Glutamine + H+ + Phosphate  (cytosol)
   Genes: WP_005366465.1

2. Glutamate dehydrogenase  NAD, EC 1.4.1.4
   L-Glutamate + H2O + NAD+ => 2-Oxoglutarate + H+ + NADH + Ammonium  (cytosol)
   Genes: WP_005367436.1

3. Glutamate dehydrogenase (NADP), EC 1.4.1.4
   L-Glutamate + H2O + NADP+ <=> 2-Oxoglutarate + H+ + NADPH + Ammonium  (cytosol)
   Genes: WP_005367436.1

Genes: WP_005366465.1, WP_005367436.1